Cardiolipin Biosynthesis CL(i-13:0/i-18:0/i-16:0/a-17:0) (SMP0059032, PW059968)

Organism: Homo sapiens
Category: Disease

Summary
Cardiolipin (CL) is an important component of the inner mitochondrial membrane where it constitutes about 20% of the total lipid composition. It is essential for the optimal function of numerous enzymes that are involved in mitochondrial energy metabolism. (Wikipedia) Cardiolipin biosynthesis occurs mainly in the mitochondria, but there also exists an alternative synthesis route for CDP-diacylglycerol that takes place in the endoplasmic reticulum. This second route may supplement this pathway. All membrane-localized enzymes are coloured dark green in the image. First, dihydroxyacetone phosphate (or glycerone phosphate) from glycolysis is used by the cytosolic enzyme glycerol-3-phosphate dehydrogenase [NAD(+)] to synthesize sn-glycerol 3-phosphate. Second, the mitochondrial outer membrane enzyme glycerol-3-phosphate acyltransferase esterifies an acyl-group to the sn-1 position of sn-glycerol 3-phosphate to form 1-acyl-sn-glycerol 3-phosphate (lysophosphatidic acid or LPA). Third, the enzyme 1-acyl-sn-glycerol-3-phosphate acyltransferase converts LPA into phosphatidic acid (PA or 1,2-diacyl-sn-glycerol 3-phosphate) by esterifying an acyl-group to the sn-2 position of the glycerol backbone. PA is then transferred to the inner mitochondrial membrane to continue cardiolipin synthesis. Fourth, magnesium-dependent phosphatidate cytidylyltransferase catalyzes the conversion of PA into CDP-diacylglycerol. Fifth, CDP-diacylglycerol--glycerol-3-phosphate 3-phosphatidyltransferase synthesizes phosphatidylglycerophosphate (PGP). Sixth, phosphatidylglycerophosphatase and protein-tyrosine phosphatase dephosphorylates PGP to form phosphatidylglycerol (PG). Last, cardiolipin synthase catalyzes the synthesis of cardiolipin by transferring a phosphatidyl group from a second CDP-diacylglycerol to PG. It requires a divalent metal cation cofactor. Newly synthesized cardiolipins undergo remodeling, a process carried out by the enzyme tafazzin. A mutated tafazzin gene disrupts this post-synthetic remodeling and causes Barth syndrome (BTHS), an X-linked human disease (PMID: 16973164). BTHS patients seem to lack acyl specificity and consequently, many potential cardiolipin species can exist (PMID: 16226238).

Proteins
Phosphatidate cytidylyltransferase 2 (CDS2, O95674); Cardiolipin synthase (CRLS1, Q9UJA2); CDP-diacylglycerol--glycerol-3-phosphate 3-phosphatidyltransferase, mitochondrial (PGS1, Q32NB8); Glycerol-3-phosphate acyltransferase 1, mitochondrial (GPAM, Q9HCL2); Glycerol-3-phosphate dehydrogenase [NAD(+)], cytoplasmic (GPD1, P21695); Phosphatidylglycerophosphatase and protein-tyrosine phosphatase 1 (PTPMT1, Q8WUK0); 1-acyl-sn-glycerol-3-phosphate acyltransferase epsilon (AGPAT5, Q9NUQ2)

Metabolites
CDP-DG(i-13:0/i-18:0); CDP-DG(i-16:0/a-17:0); CL(i-13:0/i-18:0/i-16:0/a-17:0); Coenzyme A; Cytidine monophosphate; Cytidine triphosphate; Dihydroxyacetone phosphate; Glycerol 3-phosphate; Hydrogen Ion; Isooctadecanoyl-CoA; Isotridecanoyl-CoA; LPA(i-13:0/0:0); NAD; NADH; PA(i-13:0/i-18:0); PG(i-13:0/i-18:0); PGP(i-13:0/i-18:0); Phosphate; Pyrophosphate; Water

Reactions and transport
1. NADH + Dihydroxyacetone phosphate + Hydrogen Ion => NAD + Glycerol 3-phosphate; catalysed by Glycerol-3-phosphate dehydrogenase [NAD(+)], cytoplasmic (GPD1)
2. Isotridecanoyl-CoA + Glycerol 3-phosphate => Coenzyme A + LPA(i-13:0/0:0); catalysed by Glycerol-3-phosphate acyltransferase 1, mitochondrial (GPAM)
3. LPA(i-13:0/0:0) + Isooctadecanoyl-CoA => Coenzyme A + PA(i-13:0/i-18:0); catalysed by 1-acyl-sn-glycerol-3-phosphate acyltransferase epsilon (AGPAT5)
4. Cytidine triphosphate + PA(i-13:0/i-18:0) => CDP-DG(i-13:0/i-18:0) + Pyrophosphate; catalysed by Phosphatidate cytidylyltransferase 2 (CDS2); EC 2.7.7.41
5. CDP-DG(i-13:0/i-18:0) + Glycerol 3-phosphate => Cytidine monophosphate + PGP(i-13:0/i-18:0); catalysed by CDP-diacylglycerol--glycerol-3-phosphate 3-phosphatidyltransferase, mitochondrial (PGS1); EC 2.7.8.5
6. PGP(i-13:0/i-18:0) + Water => PG(i-13:0/i-18:0) + Phosphate; catalysed by Phosphatidylglycerophosphatase and protein-tyrosine phosphatase 1 (PTPMT1)
7. PG(i-13:0/i-18:0) + CDP-DG(i-16:0/a-17:0) => Cytidine monophosphate + CL(i-13:0/i-18:0/i-16:0/a-17:0); catalysed by Cardiolipin synthase (CRLS1)

Linked pathways
Glycolysis via Dihydroxyacetone phosphate

References
PMID 16678169, PMID 21173190, PMID 22409430, PMID 18238778, PMID 16460752, PMID 24549054, PMID 7772607, PMID 14702039, PMID 17974005